Lysine biosynthesis in Dehalobacter sp. CF
Subsystem of Path2Models BMID000000142800, a genome-scale metabolic model of Dehalobacter sp. CF. It holds 16 reactions and 14 genes.
The model assigns no subsystems; reactions are grouped by the KEGG pathway of their KEGG reaction, so a group may be only a fragment of its pathway. Arrows are two-way because the pipeline did not curate directions.

reaction | equation | compartment | EC | gene rule | PMID
MNXR861_i: ATP:L-aspartate 4-phosphotransferase | ATP + L-aspartate(1-) <=> 4-phosphonato-L-aspartic acid(2-) + ADP | intracellular | 2.7.2.4 | DCF50_p2063 | -
MNXR832_i: L-Aspartate-4-semialdehyde:NADP+ oxidoreductase (phosphorylating) | H(+) + 4-phosphonato-L-aspartic acid(2-) + NADPH <=> L-aspartate 4-semialdehyde + NADP(+) + phosphate | intracellular | 1.2.1.11 | DCF50_p2064 | -
MNXR3044_i: L-Homoserine:NAD+ oxidoreductase | H(+) + NADH(2-) + L-aspartate 4-semialdehyde <=> L-homoserine zwitterion + NAD(+) | intracellular | 1.1.1.3 | DCF50_p966 | -
MNXR3045_i: L-homoserine:NADP+ oxidoreductase | H(+) + L-aspartate 4-semialdehyde + NADPH <=> L-homoserine zwitterion + NADP(+) | intracellular | 1.1.1.3 | DCF50_p966 | -
MNXR1556_i: 2,3,4,5-Tetrahydrodipicolinate:NADP+ oxidoreductase | H(+) + NADPH + (S)-2,3-dihydrodipicolinate <=> (S)-2,3,4,5-tetrahydrodipicolinate(2-) + NADP(+) | intracellular | 1.3.1.26 | DCF50_p2067 | -
MNXR33992_i: LL-2,6-diaminoheptanedioate:2-oxoglutarate aminotransferase | H(+) + H2O + (S)-2,3,4,5-tetrahydrodipicolinate(2-) + L-glutamate <=> 2-oxoglutarate + (2S,6S)-2,6-diaminopimelic acid dizwitterion | intracellular | 2.6.1.83 | DCF50_p1453 | -
MNXR4792_i: N-Succinyl-LL-2,6-diaminoheptanedioate amidohydrolase | succinate(2-) + (2S,6S)-2,6-diaminopimelic acid dizwitterion <=> N-(3-carboxylatopropionyl)-LL-2,6-diaminopimelate(2-) + H2O | intracellular | 3.5.1.18 | DCF50_p2210 | -
MNXR1432_i: LL-2,6-Diaminoheptanedioate 2-epimerase | (2S,6S)-2,6-diaminopimelic acid dizwitterion <=> meso-2,6-diaminopimelic acid dizwitterion | intracellular | 5.1.1.7 | DCF50_p1454 | -
MNXR1430_i: meso-2,6-diaminoheptanedioate carboxy-lyase (L-lysine-forming) | H(+) + meso-2,6-diaminopimelic acid dizwitterion <=> CO(2) + L-lysinium(1+) | intracellular | 4.1.1.20 | DCF50_p574 | -
MNXR5186_i: UDP-N-acetylmuramoyl-L-alanyl-D-glutamate:(L)-meso-2,6-diaminoheptanedioate gamma-ligase (ADP-forming) | H(+) + UDP-N-acetylmuramoyl-L-alanyl-D-gamma-glutamyl-meso-2,6-diaminoheptanedioate(4-) + ADP + phosphate <=> ATP + meso-2,6-diaminopimelic acid dizwitterion + UDP-N-acetylmuramoyl-L-alanyl-D-glutamate(4-) | intracellular | 6.3.2.13 | DCF50_p1496 | -
MNXR30562_i: L-2-aminoadipate:2-oxoglutarate aminotransferase | 2-oxoglutarate + L-2-aminoadipate <=> 2-oxoadipate(2-) + L-glutamate | intracellular | 2.6.1.39 | DCF50_p772 | -
MNXR2925_i: acetyl-CoA:2-oxoglutarate C-acetyltransferase (thioester-hydrolysing, carboxymethyl forming) | H2O + 2-oxoglutarate + acetyl-CoA(4-) <=> H(+) + (2R)-homocitrate + CoA | intracellular | 2.3.3.14, 4.1.3.21 | DCF50_p1415 | -
MNXR3441_i: 2-Hydroxybutane-1,2,4-tricarboxylate hydro-lyase | H2O + but-1-ene-1,2,4-tricarboxylate <=> (2R)-homocitrate | intracellular | 4.2.1.114, 4.2.1.36, 4.2.1.79 | DCF50_p995 | -
MNXR15595_i: 2,3,4,5-Tetrahydrodipicolinate:NAD+ oxidoreductase | H(+) + NADH(2-) + (S)-2,3-dihydrodipicolinate <=> (S)-2,3,4,5-tetrahydrodipicolinate(2-) + NAD(+) | intracellular | 1.3.1.26 | DCF50_p2067 | -
MNXR61396_i: L-aspartate-4-semialdehyde hydro-lyase [adding pyruvate and cyclizing; (2S,4S)-4-hydroxy-2,3,4,5-tetrahydrodipicolinate-forming] | pyruvate + L-aspartate 4-semialdehyde <=> H(+) + H2O + (4S)-4-hydroxy-2,3,4,5-tetrahydro-(2S)-dipicolinate | intracellular | 4.3.3.-, 4.3.3.7 | DCF50_p2062 | -
MNXR5251_i: UDP-N-acetylmuramoyl-L-alanyl-D-glutamyl-meso-2,6-diaminoheptanedioate:D-alanyl-D-alanine ligase(ADP-forming) | H(+) + UDP-N-acetylmuramoyl-L-alanyl-D-glutamyl-6-carboxy-L-lysyl-D-alanyl-D-alanine + ADP + phosphate <=> UDP-N-acetylmuramoyl-L-alanyl-D-gamma-glutamyl-meso-2,6-diaminoheptanedioate(4-) + ATP + D-alanyl-D-alanine | intracellular | 6.3.2.10, 6.3.2.15 | DCF50_p1495 | -